One subsystem of bin78.mdl (vicru93/Community-scale-metabolic-modelling-in-AD), a genome-scale metabolic model of an organism or community that the file does not name: 13 reactions and 15 genes.
The model file names no subsystems; reactions are grouped by the subsystem or pathway that their identifiers have in BiGG, VMH, KEGG or MetaCyc, so a group may be only a fragment of its pathway.

1. Methylthioadenosine methylthioribohydrolase, EC 3.2.2.9, 3.2.2.16
   H2O + 5-Methylthioadenosine <-> Adenine + 5-Methylthio-D-ribose  (cytosol)
   Genes: bin78.fa_assembly.RAST.CDS.307
   Rhea 13618, 13620; KEGG R01401; MetaNetX MNXR138642, MNXR101744

2. S-Adenosyl-L-homocysteine homocysteinylribohydrolase, EC 3.2.2.9
   H2O + S-Adenosyl-homocysteine <-> Adenine + S-Ribosylhomocysteine  (cytosol)
   Genes: bin78.fa_assembly.RAST.CDS.307
   Rhea 17808, 17806; KEGG R00194; MetaNetX MNXR95625

3. O4-succinyl-L-homoserine:hydrogen sulfide S-(3-amino-3-carboxypropyl)transferase, EC 2.5.1.-, 2.5.1.48
   H2S + O-Succinyl-L-homoserine -> Succinate + Homocysteine  (cytosol)
   Genes: bin78.fa_assembly.RAST.CDS.1301 and bin78.fa_assembly.RAST.CDS.1271
   Rhea 27829; KEGG R01288; MetaNetX MNXR138828, MNXR104382

4. S-Adenosyl-L-methionine:L-homocysteine S-methyltransferase, EC 2.1.1.10
   S-Adenosyl-L-methionine + Homocysteine -> S-Adenosyl-homocysteine + L-Methionine + H+  (cytosol)
   Rhea 21823; KEGG R00650; MetaNetX MNXR138506, MNXR100577

5. S-Adenosyl-L-homocysteine hydrolase, EC 3.3.1.1
   H2O + S-Adenosyl-homocysteine -> Homocysteine + Adenosine  (cytosol)
   Genes: bin78.fa_assembly.RAST.CDS.1118_mRNA and bin78.fa_assembly.RAST.CDS.1118
   Rhea 21711; KEGG R00192; MetaNetX MNXR95492, MNXR138021

6. 5-Methyltetrahydrofolate:L-homocysteine S-methyltransferase, EC 2.1.1.13
   Homocysteine + 5-Methyltetrahydrofolate -> L-Methionine + Tetrahydrofolate  (cytosol)
   Rhea 11175, 11173; KEGG R00946; MetaNetX MNXR139019, MNXR141853

7. ATP:L-methionine S-adenosyltransferase, EC 2.5.1.6
   H2O + ATP + L-Methionine -> Phosphate + PPi + S-Adenosyl-L-methionine + H+  (cytosol)
   Genes: bin78.fa_assembly.RAST.CDS.798_mRNA and bin78.fa_assembly.RAST.CDS.798
   Rhea 21081, 21083; KEGG R00177; MetaNetX MNXR101407

8. L-methionine:oxidized-thioredoxin S-oxidoreductase, EC 1.8.4.14, 1.8.4.13
   H2O + L-Methionine + trdox <-> L-Methionine S-oxide + trdrd  (cytosol)
   Genes: (bin78.fa_assembly.RAST.CDS.1802_mRNA and bin78.fa_assembly.RAST.CDS.1802) or (bin78.fa_assembly.RAST.CDS.585 and bin78.fa_assembly.RAST.CDS.585_mRNA)
   KEGG R02025; MetaNetX MNXR101484

9. O-acetyl-L-homoserine acetate-lyase (L-homocysteine forming)
   H2S2O3 + O-Acetyl-L-homoserine + trdrd -> Acetate + H+ + Sulfite + Homocysteine + trdox  (cytosol)
   Genes: bin78.fa_assembly.RAST.CDS.1301 and bin78.fa_assembly.RAST.CDS.1271
   KEGG R02026; MetaNetX MNXR95622, MNXR138033

10. L-Cysteine:2-oxoglutarate aminotransferase, EC 2.6.1.3, 2.6.1.1
   2-Oxoglutarate + L-Cysteine <-> L-Glutamate + Mercaptopyruvate  (cytosol)
   Genes: bin78.fa_assembly.RAST.CDS.1831_mRNA and bin78.fa_assembly.RAST.CDS.257 and bin78.fa_assembly.RAST.CDS.257_mRNA and bin78.fa_assembly.RAST.CDS.1831
   Rhea 17444; KEGG R00895; MetaNetX MNXR96990

11. L-Cysteate:2-oxoglutarate aminotransferase, EC 2.6.1.1
   2-Oxoglutarate + L-Cysteate <-> L-Glutamate + 3-Sulfopyruvate  (cytosol)
   Genes: bin78.fa_assembly.RAST.CDS.1831_mRNA and bin78.fa_assembly.RAST.CDS.257 and bin78.fa_assembly.RAST.CDS.257_mRNA and bin78.fa_assembly.RAST.CDS.1831
   KEGG R02433; MetaNetX MNXR95161

12. O-acetyl-L-homoserine:hydrogen sulfide S-(3-amino-3-carboxypropyl)transferase, EC 2.5.1.49, 4.2.99.10
   H2S + O-Acetyl-L-homoserine -> Acetate + Homocysteine  (cytosol)
   Genes: bin78.fa_assembly.RAST.CDS.1301 and bin78.fa_assembly.RAST.CDS.1271
   Rhea 27825; KEGG R01287; MetaNetX MNXR95631, MNXR138035

13. O-Succinyl-L-homoserine succinate-lyase (adding cysteine), EC 4.2.99.9, 2.5.1.48
   L-Cysteine + O-Succinyl-L-homoserine -> Succinate + H+ + (2R)-2-azaniumyl-4-{[(2R)-2-azaniumyl-2-carboxylatoethyl]sulfanyl}butanoate  (cytosol)
   Genes: bin78.fa_assembly.RAST.CDS.1301 and bin78.fa_assembly.RAST.CDS.1271
   Rhea 20398, 20400; KEGG R03260; MetaNetX MNXR104380

Subsystem: Cysteine and methionine metabolism